Path2Models BMID000000142645: Glycerophospholipid metabolism
Organism: Xanthomonas campestris pv. raphani 756C
27 reactions and 25 genes.
The model assigns no subsystems; reactions are grouped by the KEGG pathway of their KEGG reaction, so a group may be only a fragment of its pathway. Arrows are two-way because the pipeline did not curate directions.

1. CDP-diacylglycerol:L-serine 3-phosphatidyltransferase (MNXR58187_i), EC 2.7.8.8
   H(+) + CMP + 3-sn-phosphatidyl-L-serine <=> a CDP-diacylglycerol + L-serine  (intracellular)
   Genes: XCR_0789 or XCR_2430

2. CTP:phosphatidate cytidyltransferase (MNXR5890_i), EC 2.7.7.41
   H(+) + diphosphate(3-) + a CDP-diacylglycerol <=> H(+) + a 1,2-diacylglycerol-3-phosphate + CTP(3-)  (intracellular)
   Genes: XCR_1635 or XCR_4001

3. acyl-CoA:1-acyl-sn-glycerol-3-phosphate 2-O-acyltransferase (MNXR7806_i), EC 2.3.1.51
   a 1,2-diacylglycerol-3-phosphate + CoA <=> 1-acyl-sn-glycerol 3-phosphate + acyl-CoA  (intracellular)
   Genes: XCR_0252 or XCR_4352

4. acyl-CoA:sn-glycerol-3-phosphate 1-O-acyltransferase (MNXR6027_i), EC 2.3.1.15
   CoA + 1-acyl-sn-glycerol 3-phosphate <=> acyl-CoA + sn-glycerol 3-phosphate(2-)  (intracellular)
   Genes: XCR_4458

5. Phosphatidylglycerol cholinephosphohydrolase (MNXR59313_i), EC 3.1.4.3
   H2O + sn-glycerol 3-phosphate(2-) <=> H(+) + 1,2-diacyl-sn-glycerol + sn-glycerol 3-phosphate(2-)  (intracellular)
   Genes: XCR_1142 or XCR_3364

6. ATP:1,2-diacylglycerol 3-phosphotransferase (MNXR1417_i), EC 2.7.1.107
   H(+) + a 1,2-diacylglycerol-3-phosphate + ADP <=> ATP + 1,2-diacyl-sn-glycerol  (intracellular)
   Genes: XCR_0962

7. Phosphatidylcholine cholinephosphohydrolase (MNXR26277_i), EC 3.1.4.3
   H(+) + choline phosphate + 1,2-diacyl-sn-glycerol <=> a 1,2-diacyl-sn-glycero-3-phosphocholine + H2O  (intracellular)
   Genes: XCR_1142 or XCR_3364

8. Phosphatidylcholine 1-acylhydrolase (MNXR56256_i), EC 3.1.1.32
   H(+) + 2-acylglycerophosphocholine + fatty acid anion <=> H(+) + a 1,2-diacyl-sn-glycero-3-phosphocholine + H2O  (intracellular)
   Genes: XCR_1692

9. Phosphatidylcholine 2-acylhydrolase (MNXR59236_i), EC 3.1.1.4
   H(+) + fatty acid anion + 1-acylglycerophosphocholine <=> H(+) + a 1,2-diacyl-sn-glycero-3-phosphocholine + H2O  (intracellular)
   Genes: XCR_1692

10. Phosphatidylethanolamine ethanolaminephosphohydrolase (MNXR56065_i), EC 3.1.4.3
   H2O + sn-glycero-3-phosphoethanolamine zwitterion <=> phosphoethanolamine + 1,2-diacyl-sn-glycerol  (intracellular)
   Genes: XCR_1142 or XCR_3364

11. 1,2-diacyl-sn-glycerol 3-phosphate phosphohydrolase (MNXR4097_i), EC 3.1.3.4, 3.1.3.81
   1,2-diacyl-sn-glycerol + phosphate <=> a 1,2-diacylglycerol-3-phosphate + H2O  (intracellular)
   Genes: XCR_0962

12. CDP-diacylglycerol phosphatidylhydrolase (MNXR6664_i), EC 3.6.1.26
   H2O + a CDP-diacylglycerol <=> 2 H(+) + a 1,2-diacylglycerol-3-phosphate + CMP  (intracellular)
   Genes: XCR_1930

13. CTP:1,2-diacyl-sn-glycerol 3-phosphotransferase (MNXR61271_i), EC 2.7.1.174
   H(+) + a 1,2-diacylglycerol-3-phosphate + CDP <=> 1,2-diacyl-sn-glycerol + CTP(3-)  (intracellular)
   Genes: XCR_0962

14. sn-Glycero-3-phosphoethanolamine glycerophosphohydrolase (MNXR2803_i), EC 3.1.4.2, 3.1.4.46
   H2O + sn-glycero-3-phosphoethanolamine zwitterion <=> H(+) + ethanolamine + sn-glycerol 3-phosphate(2-)  (intracellular)
   Genes: XCR_1243 or XCR_4589

15. ethanolamine ammonia-lyase (acetaldehyde-forming) (MNXR1921_i), EC 4.3.1.7
   NH4(+) + acetaldehyde <=> ethanolamine  (intracellular)
   Genes: XCR_2530 or XCR_2531

16. L-1-phosphatidylethanolamine:L-serine phosphatidyltransferase (MNXR57369_i), EC 2.7.8.29
   ethanolamine + 3-sn-phosphatidyl-L-serine <=> sn-glycero-3-phosphoethanolamine zwitterion + L-serine  (intracellular)
   Genes: XCR_2889

17. Phosphatidylethanolamine 2-acylhydrolase (MNXR56216_i), EC 3.1.1.4
   H2O + sn-glycero-3-phosphoethanolamine zwitterion <=> H(+) + fatty acid anion + 1-acyl-sn-glycero-3-phosphoethanolamine  (intracellular)
   Genes: XCR_1692

18. Phosphatidylserine 1-acylhydrolase (MNXR59587_i), EC 3.1.1.32
   H2O + 3-sn-phosphatidyl-L-serine <=> 2-acyl-sn-glycero-3-phosphoserine + fatty acid anion  (intracellular)
   Genes: XCR_1692

19. Phosphatidylethanolamine 1-acylhydrolase (MNXR56235_i), EC 3.1.1.32
   H2O + sn-glycero-3-phosphoethanolamine zwitterion <=> H(+) + fatty acid anion + 2-acyl-sn-glycero-3-phosphoethanolamine  (intracellular)
   Genes: XCR_1692

20. Phsophatidyl-L-serine carboxy-lyase (MNXR56304_i), EC 4.1.1.65
   H(+) + 3-sn-phosphatidyl-L-serine <=> CO(2) + sn-glycero-3-phosphoethanolamine zwitterion  (intracellular)
   Genes: XCR_2889

21. sn-Glycerol-3-phosphate:NAD+ 2-oxidoreductase (MNXR2438_i), EC 1.1.1.261, 1.1.1.8, 1.1.1.94
   H(+) + NADH(2-) + glycerone phosphate <=> sn-glycerol 3-phosphate(2-) + NAD(+)  (intracellular)
   Genes: XCR_4323

22. sn-Glycerol-3-phosphate:NADP+ 2-oxidoreductase (MNXR2439_i), EC 1.1.1.261, 1.1.1.94
   H(+) + NADPH + glycerone phosphate <=> NADP(+) + sn-glycerol 3-phosphate(2-)  (intracellular)
   Genes: XCR_4323

23. sn-Glycerol-3-phosphate:(acceptor) 2-oxidoreductase (MNXR55514_i), EC 1.1.5.3, 1.1.99.5
   H(+) + sn-glycerol 3-phosphate(2-) + FAD <=> H(+) + FADH2 + glycerone phosphate  (intracellular)
   Genes: XCR_4155

24. sn-Glycero-3-phosphocholine glycerophosphohydrolase (MNXR2802_i), EC 3.1.4.2, 3.1.4.46
   H2O + L-alpha-glycerophosphocholine <=> H(+) + sn-glycerol 3-phosphate(2-) + choline  (intracellular)
   Genes: XCR_1243 or XCR_4589

25. CDP-diacylglycerol:sn-glycerol-3-phosphate 3-phosphatidyltransferase (MNXR1099_i), EC 2.7.8.5
   H(+) + CMP + 3-(3-sn-phosphatidyl)-sn-glycerol 1-phosphate <=> a CDP-diacylglycerol + sn-glycerol 3-phosphate(2-)  (intracellular)
   Genes: XCR_2378 or XCR_4008

26. CDP-diacylglycerol:phosphatidylglycerol 3-phosphatidyltransferase (MNXR59314_i), EC 2.7.8.-, 2.7.8.5
   H(+) + CMP + a cardiolipin <=> a CDP-diacylglycerol + sn-glycerol 3-phosphate(2-)  (intracellular)
   Genes: XCR_0015 or XCR_0232 or XCR_4222 or XCR_4515

27. R07390 (MNXR56282_i), EC 2.7.8.-
   alditol + a cardiolipin <=> 2 sn-glycerol 3-phosphate(2-)  (intracellular)
   Genes: XCR_0015 or XCR_0232 or XCR_4222 or XCR_4515